Cardiolipin Biosynthesis CL(a-15:0/16:0/i-19:0/i-22:0) (SMP0235102)

Organism: Homo sapiens
Category: Metabolite Pathway / Metabolic

Summary
Cardiolipin (CL) is an important component of the inner mitochondrial membrane where it constitutes about 20% of the total lipid composition. It is essential for the optimal function of numerous enzymes that are involved in mitochondrial energy metabolism (Wikipedia). Cardiolipin biosynthesis occurs mainly in the mitochondria, but there also exists an alternative synthesis route for CDP-diacylglycerol that takes place in the endoplasmic reticulum. This second route may supplement this pathway. All membrane-localized enzymes are coloured dark green in the image. First, dihydroxyacetone phosphate (or glycerone phosphate) from glycolysis is used by the cytosolic enzyme glycerol-3-phosphate dehydrogenase [NAD(+)] to synthesize sn-glycerol 3-phosphate. Second, the mitochondrial outer membrane enzyme glycerol-3-phosphate acyltransferase esterifies an acyl-group to the sn-1 position of sn-glycerol 3-phosphate to form 1-acyl-sn-glycerol 3-phosphate (lysophosphatidic acid or LPA). Third, the enzyme 1-acyl-sn-glycerol-3-phosphate acyltransferase converts LPA into phosphatidic acid (PA or 1,2-diacyl-sn-glycerol 3-phosphate) by esterifying an acyl-group to the sn-2 position of the glycerol backbone. PA is then transferred to the inner mitochondrial membrane to continue cardiolipin synthesis. Fourth, magnesium-dependent phosphatidate cytidylyltransferase catalyzes the conversion of PA into CDP-diacylglycerol. Fifth, CDP-diacylglycerol--glycerol-3-phosphate 3-phosphatidyltransferase synthesizes phosphatidylglycerophosphate (PGP). Sixth, phosphatidylglycerophosphatase and protein-tyrosine phosphatase dephosphorylates PGP to form phosphatidylglycerol (PG). Last, cardiolipin synthase catalyzes the synthesis of cardiolipin by transferring a phosphatidyl group from a second CDP-diacylglycerol to PG. It requires a divalent metal cation cofactor.

Reactions among these elements
1. Dihydroxyacetone phosphate + NADH => Glycerol 3-phosphate + NAD; catalyst: Glycerol-3-phosphate dehydrogenase [NAD(+)], cytoplasmic (GPD1)

Proteins
Glycerol-3-phosphate dehydrogenase [NAD(+)], cytoplasmic (GPD1, P21695); 1-Acyl-sn-glycerol-3-phosphate acyltransferase epsilon (AGPAT5, Q9NUQ2); Phosphatidate cytidylyltransferase 2 (CDS2, O95674); CDP-diacylglycerol--glycerol-3-phosphate 3-phosphatidyltransferase, mitochondrial (PGS1, Q32NB8); Phosphatidylglycerophosphatase and protein-tyrosine phosphatase 1 (PTPMT1, Q8WUK0); Cardiolipin synthase (CRLS1, Q9UJA2); Glycerol-3-phosphate acyltransferase

Genes in the diagram
GPAM

Metabolites
Anteisopentadecanoyl-CoA; CDP-DG(i-19:0/i-22:0); Coenzyme A; Cytidine monophosphate; Cytidine triphosphate; Dihydroxyacetone phosphate; Glycerol 3-phosphate; Hydrogen Ion; NAD; NADH; PG(16:0/16:0); Phosphate; Pyrophosphate; Water

References
PMID 16678169, PMID 21173190, PMID 22409430, PMID 16460752, PMID 24549054, PMID 7772607, PMID 14702039, PMID 17974005